Homologous recombination - Pseudomonas putida NBRC 14164
KEGG pathway ppun03440
Organism: Pseudomonas putida NBRC 14164 (Prokaryotes > Bacteria > other Gammaproteobacteria > Pseudomonas)
The steps and any description are KEGG's general ones. This genome's genes are matched to them by orthology.
Class: Genetic Information Processing > Replication and repair

Homologous recombination (HR) is essential for the accurate repair of DNA double-strand breaks (DSBs), potentially lethal lesions. HR takes place in the late S-G2 phase of the cell cycle and involves the generation of a single-stranded region of DNA, followed by strand invasion, formation of a Holliday junction, DNA synthesis using the intact strand as a template, branch migration and resolution. It is investigated that RecA/Rad51 family proteins play a central role. The breast cancer susceptibility protein Brca2 and the RecQ helicase BLM (Bloom syndrome mutated) are tumor suppressors that maintain genome integrity, at least in part, through HR.

[Genes]
- recJ (PP4_42330): single-stranded DNA-specific exonuclease RecJ [K07462; EC 3.1.-.-]
- ssb (PP4_05180): single-stranded DNA-binding protein [K03111]
- ssb (PP4_18110): single-stranded DNA-binding protein [K03111]
- recF (PP4_00030): DNA replication and repair protein RecF [K03629]
- recO (PP4_09850): DNA repair protein RecO [K03584]
- recR (PP4_15050): recombination protein RecR [K06187]
- recA (PP4_41390): RecA protein [K03553]
- polA (PP4_01150): DNA polymerase I [K02335; EC 2.7.7.7]
- ruvA (PP4_11550): Holliday junction ATP-dependent DNA helicase RuvA [K03550]
- ruvB (PP4_11560): Holliday junction ATP-dependent DNA helicase RuvB [K03551; EC 5.6.2.4]
- ruvC (PP4_11540): crossover junction endodeoxyribonuclease RuvC [K01159; EC 3.1.21.10]
- recG (PP4_53710): ATP-dependent DNA helicase RecG [K03655; EC 5.6.2.4]
- recB (PP4_06720): exodeoxyribonuclease V beta subunit [K03582; EC 3.1.11.5]
- recC (PP4_06710): exodeoxyribonuclease V gamma subunit [K03583; EC 3.1.11.5]
- recD (PP4_06730): exodeoxyribonuclease V alpha subunit [K03581; EC 3.1.11.5]
- dnaE (PP4_41610): DNA polymerase III alpha subunit [K02337; EC 2.7.7.7]
- dnaN (PP4_00020): DNA polymerase III beta subunit [K02338; EC 2.7.7.7]
- dnaX (PP4_15030): DNA polymerase III gamma/tau subunit [K02343; EC 2.7.7.7]
- holA (PP4_48630): DNA polymerase III delta subunit [K02340; EC 2.7.7.7]
- holB (PP4_38680): DNA polymerase III delta' subunit [K02341; EC 2.7.7.7]
- PP4_03840: putative exonuclease [K02342; EC 2.7.7.7]
- dnaQ (PP4_16150): DNA polymerase III epsilon subunit [K02342; EC 2.7.7.7]
- PP4_47510: putative exonuclease [K02342; EC 2.7.7.7]
- holC (PP4_43300): DNA polymerase III chi subunit [K02339; EC 2.7.7.7]
- priA (PP4_51530): primosomal protein N' [K04066; EC 5.6.2.4]
